A KEGG organism pathway
Organism: Saccharolobus islandicus M.14.25 (Prokaryotes > Archaea > Thermoproteota > Saccharolobus)
Projected from a reference pathway through KEGG orthologs, so not all of it need apply to this organism.

[Reactions]
L-Tyrosine <=> 3-(4-Hydroxyphenyl)pyruvate. L-Tyrosine + 2-Oxoglutarate <=> 3-(4-Hydroxyphenyl)pyruvate + L-Glutamate (R00734, EC 2.6.1.1, 2.6.1.9). Catalysed by aspartate aminotransferase: M1425_1325; histidinol-phosphate aminotransferase: M1425_1540, M1425_1656.
Homogentisate => 4-Maleylacetoacetate. Homogentisate + Oxygen <=> 4-Maleylacetoacetate (R02519, EC 1.13.11.5). Catalysed by homogentisate 1,2-dioxygenase: M1425_0462.
4-Hydroxyphenylacetate => 3,4-Dihydroxyphenylacetate. 4-Hydroxyphenylacetate + Oxygen + NADH + H+ <=> 3,4-Dihydroxyphenylacetate + NAD+ + H2O (R02698, EC 1.14.14.9). Catalysed by 4-hydroxyphenylacetate 3-monooxygenase: M1425_0686.
3-Hydroxyphenylacetate => 3,4-Dihydroxyphenylacetate. 3-Hydroxyphenylacetate + Oxygen + NADH + H+ <=> 3,4-Dihydroxyphenylacetate + NAD+ + H2O (R03299, EC 1.14.14.9). Catalysed by 4-hydroxyphenylacetate 3-monooxygenase: M1425_0686.
3,4-Dihydroxyphenylethyleneglycol <=> 3,4-Dihydroxymandelaldehyde. 3,4-Dihydroxyphenylethyleneglycol + NAD+ <=> 3,4-Dihydroxymandelaldehyde + NADH + H+ (R04880, EC 1.1.1.1). Catalysed by alcohol dehydrogenase, propanol-preferring: M1425_0291, M1425_0394, M1425_0848.

The pathway described above: Tyrosine metabolism - Saccharolobus islandicus M.14.25
KEGG pathway sia00350
Class: Metabolism > Amino acid metabolism
